AGORA2 Shigella sonnei 4822 66: Transport, periplasmatic (part 3 of 6)
Organism: Shigella sonnei 4822 66
1069 reactions.

- cerivastatin-M23 [extracellular space] <=> cerivastatin-M23 [periplasm]. cerivastatin-M23 diffusion extracellular to periplasm, no gene assigned.
- Cu2+ [extracellular space] <=> Cu2+ [periplasm]. Cu2+ diffusion extracellular to periplasm, no gene assigned.
- ATP [cytosol] + Cu2+ [periplasm] + H2O [cytosol] => ADP [cytosol] + Cu2+ [cytosol] + H+ [cytosol] + phosphate [cytosol]. Copper transport via ABC system, periplasmatic, no gene assigned.
- ATP [cytosol] + Cu2+ [cytosol] + H2O [cytosol] => ADP [cytosol] + Cu2+ [periplasm] + H+ [cytosol] + phosphate [cytosol]. Copper export via ATPase, periplasmatic, no gene assigned.
- cerivastatin-M1-glucuronide [extracellular space] <=> cerivastatin-M1-glucuronide [periplasm]. cerivastatin-M1-glucuronide diffusion extracellular to periplasm, no gene assigned.
- cerivastatin-M1-glucuronide [periplasm] + H+ [periplasm] => cerivastatin-M1-glucuronide [cytosol] + H+ [cytosol]. Glucuronate transport in via proton symport cerivastatin-M1-glucuronide, periplasmatic, no gene assigned.
- cerivastatin-M23-glucuronide [extracellular space] <=> cerivastatin-M23-glucuronide [periplasm]. cerivastatin-M23-glucuronide diffusion extracellular to periplasm, no gene assigned.
- cerivastatin-M23-glucuronide [periplasm] + H+ [periplasm] => cerivastatin-M23-glucuronide [cytosol] + H+ [cytosol]. Glucuronate transport in via proton symport cerivastatin-M23-glucuronide, periplasmatic, no gene assigned.
- L-cysteine [extracellular space] <=> L-cysteine [periplasm]. L-cysteine diffusion extracellular to periplasm, no gene assigned.
- L-cysteine [periplasm] + H+ [periplasm] <=> L-cysteine [cytosol] + H+ [cytosol]. L-cysteine reversible transport via proton symport, periplasmatic, no gene assigned.
- Cytidine [extracellular space] <=> Cytidine [periplasm]. Cytidine diffusion extracellular to periplasm, no gene assigned.
- Cytidine [periplasm] + H+ [periplasm] => Cytidine [cytosol] + H+ [cytosol]. cytidine transport in via proton symport, periplasmatic, no gene assigned.
- Cytidine [periplasm] + Sodium [periplasm] => Cytidine [cytosol] + Sodium [cytosol]. Cytidine Transport in via Sodium Symport, periplasmatic, no gene assigned.
- Clonazepam [extracellular space] <=> Clonazepam [periplasm]. Clonazepam diffusion extracellular to periplasm, no gene assigned.
- Deaminated Amiodarone Glucuronide (M14) [extracellular space] <=> Deaminated Amiodarone Glucuronide (M14) [periplasm]. Deaminated Amiodarone Glucuronide (M14) diffusion extracellular to periplasm, no gene assigned.
- Deaminated Amiodarone Glucuronide (M14) [periplasm] + H+ [periplasm] => Deaminated Amiodarone Glucuronide (M14) [cytosol] + H+ [cytosol]. Glucuronate transport in via proton symport Deaminated Amiodarone Glucuronide (M14), periplasmatic, no gene assigned.
- Deaminated Amiodarone (M5) [cytosol] => Deaminated Amiodarone (M5) [periplasm]. beta-glucuronidase reaction product export Deaminated Amiodarone (M5), periplasmatic, no gene assigned.
- Deaminated Amiodarone (M5) [extracellular space] <=> Deaminated Amiodarone (M5) [periplasm]. Deaminated Amiodarone (M5) diffusion extracellular to periplasm, no gene assigned.
- 2-deoxyadenosine [extracellular space] <=> 2-deoxyadenosine [periplasm]. 2-deoxyadenosine diffusion extracellular to periplasm, no gene assigned.
- 2-deoxyadenosine [periplasm] + H+ [periplasm] <=> 2-deoxyadenosine [cytosol] + H+ [cytosol]. deoxyadenosine transport in via proton symport reversible, periplasmatic, no gene assigned.
- Diclofenac Acyl Glucuronide [extracellular space] <=> Diclofenac Acyl Glucuronide [periplasm]. Diclofenac Acyl Glucuronide diffusion extracellular to periplasm, no gene assigned.
- Diclofenac Acyl Glucuronide [periplasm] + H+ [periplasm] => Diclofenac Acyl Glucuronide [cytosol] + H+ [cytosol]. Glucuronate transport in via proton symport Diclofenac Acyl Glucuronide, periplasmatic, no gene assigned.
- Diclofenac [cytosol] => Diclofenac [periplasm]. beta-glucuronidase reaction product export Diclofenac, periplasmatic, no gene assigned.
- Diclofenac [extracellular space] <=> Diclofenac [periplasm]. Diclofenac diffusion extracellular to periplasm, no gene assigned.
- Deoxycytidine [extracellular space] <=> Deoxycytidine [periplasm]. Deoxycytidine diffusion extracellular to periplasm, no gene assigned.
- Deoxycytidine [periplasm] + H+ [periplasm] <=> Deoxycytidine [cytosol] + H+ [cytosol]. deoxycytidine transport in via proton symport reversible, periplasmatic, no gene assigned.
- Di-N-Desethylamiodarone Glucuronide Conjugate (DDEA_Glc) [extracellular space] <=> Di-N-Desethylamiodarone Glucuronide Conjugate (DDEA_Glc) [periplasm]. Di-N-Desethylamiodarone Glucuronide Conjugate (DDEA_Glc)  diffusion extracellular to periplasm, no gene assigned.
- Di-N-Desethylamiodarone Glucuronide Conjugate (DDEA_Glc) [periplasm] + H+ [periplasm] => Di-N-Desethylamiodarone Glucuronide Conjugate (DDEA_Glc) [cytosol] + H+ [cytosol]. Glucuronate transport in via proton symport Di-N-Desethylamiodarone Glucuronide Conjugate (DDEA_Glc), periplasmatic, no gene assigned.
- Di-N-Desethylamiodarone (DDEA) [cytosol] => Di-N-Desethylamiodarone (DDEA) [periplasm]. beta-glucuronidase reaction product export Di-N-Desethylamiodarone (DDEA), periplasmatic, no gene assigned.
- Di-N-Desethylamiodarone (DDEA) [extracellular space] <=> Di-N-Desethylamiodarone (DDEA) [periplasm]. Di-N-Desethylamiodarone (DDEA)  diffusion extracellular to periplasm, no gene assigned.
- Desmethylastemozole Glucuronide [extracellular space] <=> Desmethylastemozole Glucuronide [periplasm]. Desmethylastemozole Glucuronide diffusion extracellular to periplasm, no gene assigned.
- Desmethylastemozole Glucuronide [periplasm] + H+ [periplasm] => Desmethylastemozole Glucuronide [cytosol] + H+ [cytosol]. Glucuronate transport in via proton symport Desmethylastemozole Glucuronide, periplasmatic, no gene assigned.
- Desmethylastemizole [cytosol] => Desmethylastemizole [periplasm]. beta-glucuronidase reaction product export Desmethylastemizole, periplasmatic, no gene assigned.
- Desmethylastemizole [extracellular space] <=> Desmethylastemizole [periplasm]. Desmethylastemizole diffusion extracellular to periplasm, no gene assigned.
- Gemcitabine [extracellular space] <=> Gemcitabine [periplasm]. Gemcitabine diffusion extracellular to periplasm, no gene assigned.
- Gemcitabine + H2O + H+ => 2,2-Difluorodeoxyuridine + Ammonium in the periplasm. Cytidine Deaminase (Gemcitabine), periplasmatic, no gene assigned.
- 2,2-Difluorodeoxyuridine [extracellular space] <=> 2,2-Difluorodeoxyuridine [periplasm]. 2,2-Difluorodeoxyuridine diffusion extracellular to periplasm, no gene assigned.
- Deoxyguanosine [extracellular space] <=> Deoxyguanosine [periplasm]. Deoxyguanosine diffusion extracellular to periplasm, no gene assigned.
- Deoxyguanosine [periplasm] + H+ [periplasm] => Deoxyguanosine [cytosol] + H+ [cytosol]. deoxyguanosine transport in via proton symport, periplasmatic, no gene assigned.
- 2,3-dihydroxicinnamic acid [extracellular space] <=> 2,3-dihydroxicinnamic acid [periplasm]. 2,3-dihydroxicinnamic acid diffusion extracellular to periplasm, no gene assigned.
- 2,3-dihydroxicinnamic acid [periplasm] + H+ [periplasm] <=> 2,3-dihydroxicinnamic acid [cytosol] + H+ [cytosol]. 2,3-dihydroxicinnamic acid transport in via proton symport reversible, periplasmatic, no gene assigned.
- 3-(2,3-Dihydroxyphenyl)propanoate [extracellular space] <=> 3-(2,3-Dihydroxyphenyl)propanoate [periplasm]. 3-(2,3-Dihydroxyphenyl)propanoate diffusion extracellular to periplasm, no gene assigned.
- 3-(2,3-Dihydroxyphenyl)propanoate [periplasm] + H+ [periplasm] <=> 3-(2,3-Dihydroxyphenyl)propanoate [cytosol] + H+ [cytosol]. 3-(2,3-Dihydroxyphenyl)propanoate transport in via proton symport reversible, periplasmatic, no gene assigned.
- Digoxin 16-Glucuronide [extracellular space] <=> Digoxin 16-Glucuronide [periplasm]. Digoxin 16-Glucuronide diffusion extracellular to periplasm, no gene assigned.
- Digoxin 16-Glucuronide [periplasm] + H+ [periplasm] => Digoxin 16-Glucuronide [cytosol] + H+ [cytosol]. Glucuronate transport in via proton symport Digoxin 16-Glucuronide, periplasmatic, no gene assigned.
- Digoxin [cytosol] => Digoxin [periplasm]. beta-glucuronidase reaction product export Digoxin, periplasmatic, no gene assigned.
- Digoxin [extracellular space] <=> Digoxin [periplasm]. Digoxin diffusion extracellular to periplasm, no gene assigned.
- Deoxyinosine [extracellular space] <=> Deoxyinosine [periplasm]. Deoxyinosine diffusion extracellular to periplasm, no gene assigned.
- Deoxyinosine [periplasm] + H+ [periplasm] => Deoxyinosine [cytosol] + H+ [cytosol]. deoxyinosine transport in via proton symport, periplasmatic, no gene assigned.
- Deleobuvir Glucuronide [extracellular space] <=> Deleobuvir Glucuronide [periplasm]. Deleobuvir Glucuronide diffusion extracellular to periplasm, no gene assigned.
- Deleobuvir Glucuronide [periplasm] + H+ [periplasm] => Deleobuvir Glucuronide [cytosol] + H+ [cytosol]. Glucuronate transport in via proton symport Deleobuvir Glucuronide, periplasmatic, no gene assigned.
- Deleobuvir [cytosol] => Deleobuvir [periplasm]. beta-glucuronidase reaction product export Deleobuvir, periplasmatic, no gene assigned.
- Deleobuvir [extracellular space] <=> Deleobuvir [periplasm]. Deleobuvir diffusion extracellular to periplasm, no gene assigned.
- Dimethyl sulfoxide [extracellular space] <=> Dimethyl sulfoxide [periplasm]. Dimethyl sulfoxide diffusion extracellular to periplasm, no gene assigned.
- Dimethyl sulfide [extracellular space] <=> Dimethyl sulfide [periplasm]. Dimethyl sulfide diffusion extracellular to periplasm, no gene assigned.
- 5-O-Desmethyl Donepezil [cytosol] => 5-O-Desmethyl Donepezil [periplasm]. beta-glucuronidase reaction product export 5-O-Desmethyl Donepezil, periplasmatic, no gene assigned.
- 5-O-Desmethyl Donepezil [extracellular space] <=> 5-O-Desmethyl Donepezil [periplasm]. 5-O-Desmethyl Donepezil diffusion extracellular to periplasm, no gene assigned.
- 6-O-Desmethyldonepezil [cytosol] => 6-O-Desmethyldonepezil [periplasm]. beta-glucuronidase reaction product export 6-O-Desmethyldonepezil, periplasmatic, no gene assigned.
- 6-O-Desmethyldonepezil [extracellular space] <=> 6-O-Desmethyldonepezil [periplasm]. 6-O-Desmethyldonepezil diffusion extracellular to periplasm, no gene assigned.
- Donepezil Metabolite M11 [extracellular space] <=> Donepezil Metabolite M11 [periplasm]. Donepezil Metabolite M11 diffusion extracellular to periplasm, no gene assigned.
- Donepezil Metabolite M11 [periplasm] + H+ [periplasm] => Donepezil Metabolite M11 [cytosol] + H+ [cytosol]. Glucuronate transport in via proton symport Donepezil Metabolite M11, periplasmatic, no gene assigned.
- Donepezil Metabolite M12 [extracellular space] <=> Donepezil Metabolite M12 [periplasm]. Donepezil Metabolite M12 diffusion extracellular to periplasm, no gene assigned.
- Donepezil Metabolite M12 [periplasm] + H+ [periplasm] => Donepezil Metabolite M12 [cytosol] + H+ [cytosol]. Glucuronate transport in via proton symport Donepezil Metabolite M12, periplasmatic, no gene assigned.
- Donepezil Metabolite M13 [extracellular space] <=> Donepezil Metabolite M13 [periplasm]. Donepezil Metabolite M13 diffusion extracellular to periplasm, no gene assigned.
- Donepezil Metabolite M13 [periplasm] + H+ [periplasm] => Donepezil Metabolite M13 [cytosol] + H+ [cytosol]. Glucuronate transport in via proton symport Donepezil Metabolite M13, periplasmatic, no gene assigned.
- Donepezil Metabolite M14 [extracellular space] <=> Donepezil Metabolite M14 [periplasm]. Donepezil Metabolite M14 diffusion extracellular to periplasm, no gene assigned.
- Donepezil Metabolite M14 [periplasm] + H+ [periplasm] => Donepezil Metabolite M14 [cytosol] + H+ [cytosol]. Glucuronate transport in via proton symport Donepezil Metabolite M14, periplasmatic, no gene assigned.
- Donepezil Metabolite M9 [cytosol] => Donepezil Metabolite M9 [periplasm]. beta-glucuronidase reaction product export Donepezil Metabolite M9, periplasmatic, no gene assigned.
- Donepezil Metabolite M9 [extracellular space] <=> Donepezil Metabolite M9 [periplasm]. Donepezil Metabolite M9 diffusion extracellular to periplasm, no gene assigned.
- Etravarine Dihydroxylated Glucuronide [extracellular space] <=> Etravarine Dihydroxylated Glucuronide [periplasm]. Etravarine Dihydroxylated Glucuronide diffusion extracellular to periplasm, no gene assigned.
- Etravarine Dihydroxylated Glucuronide [periplasm] + H+ [periplasm] => Etravarine Dihydroxylated Glucuronide [cytosol] + H+ [cytosol]. Glucuronate transport in via proton symport Etravarine Dihydroxylated Glucuronide, periplasmatic, no gene assigned.
- Etravarine Dihydroxylated (M4, M5, M6) [cytosol] => Etravarine Dihydroxylated (M4, M5, M6) [periplasm]. beta-glucuronidase reaction product export Etravarine Dihydroxylated (M4  M5  M6), periplasmatic, no gene assigned.
- Etravarine Dihydroxylated (M4, M5, M6) [extracellular space] <=> Etravarine Dihydroxylated (M4, M5, M6) [periplasm]. Etravarine Dihydroxylated (M4, M5, M6) diffusion extracellular to periplasm, no gene assigned.
- Dihydroxyvoriconazole Glucuronide [extracellular space] <=> Dihydroxyvoriconazole Glucuronide [periplasm]. Dihydroxyvoriconazole Glucuronide diffusion extracellular to periplasm, no gene assigned.
- Dihydroxyvoriconazole Glucuronide [periplasm] + H+ [periplasm] => Dihydroxyvoriconazole Glucuronide [cytosol] + H+ [cytosol]. Glucuronate transport in via proton symport Dihydroxyvoriconazole Glucuronide, periplasmatic, no gene assigned.
- Dihydroxyvoriconazole [cytosol] => Dihydroxyvoriconazole [periplasm]. beta-glucuronidase reaction product export Dihydroxyvoriconazole, periplasmatic, no gene assigned.
- Dihydroxyvoriconazole [extracellular space] <=> Dihydroxyvoriconazole [periplasm]. Dihydroxyvoriconazole diffusion extracellular to periplasm, no gene assigned.
- 2-deoxy-D-ribose [extracellular space] <=> 2-deoxy-D-ribose [periplasm]. 2-deoxy-D-ribose diffusion extracellular to periplasm, no gene assigned.
- ATP [cytosol] + 2-deoxy-D-ribose [periplasm] + H2O [cytosol] => ADP [cytosol] + 2-deoxy-D-ribose [cytosol] + H+ [cytosol] + phosphate [cytosol]. Deoxyribose transport via ABC system, periplasmatic, no gene assigned.
- Deoxyuridine [extracellular space] <=> Deoxyuridine [periplasm]. Deoxyuridine diffusion extracellular to periplasm, no gene assigned.
- Deoxyuridine [periplasm] + H+ [periplasm] => Deoxyuridine [cytosol] + H+ [cytosol]. deoxyuridine transport in via proton symport, periplasmatic, no gene assigned.
- Dextrorphan O-Glucuronide [extracellular space] <=> Dextrorphan O-Glucuronide [periplasm]. Dextrorphan O-Glucuronide diffusion extracellular to periplasm, no gene assigned.
- Dextrorphan O-Glucuronide [periplasm] + H+ [periplasm] => Dextrorphan O-Glucuronide [cytosol] + H+ [cytosol]. Glucuronate transport in via proton symport Dextrorphan O-Glucuronide, periplasmatic, no gene assigned.
- Dextrorphan [cytosol] => Dextrorphan [periplasm]. beta-glucuronidase reaction product export Dextrorphan, periplasmatic, no gene assigned.
- Dextrorphan [extracellular space] <=> Dextrorphan [periplasm]. Dextrorphan diffusion extracellular to periplasm, no gene assigned.
- Efavirenz Glucuronide [extracellular space] <=> Efavirenz Glucuronide [periplasm]. Efavirenz Glucuronide diffusion extracellular to periplasm, no gene assigned.
- Efavirenz Glucuronide [periplasm] + H+ [periplasm] => Efavirenz Glucuronide [cytosol] + H+ [cytosol]. Glucuronate transport in via proton symport Efavirenz Glucuronide, periplasmatic, no gene assigned.
- Efavirenz [cytosol] => Efavirenz [periplasm]. beta-glucuronidase reaction product export Efavirenz, periplasmatic, no gene assigned.
- Efavirenz [extracellular space] <=> Efavirenz [periplasm]. Efavirenz diffusion extracellular to periplasm, no gene assigned.
- Eltrombopag Glucuronide (M2) [extracellular space] <=> Eltrombopag Glucuronide (M2) [periplasm]. Eltrombopag Glucuronide (M2) diffusion extracellular to periplasm, no gene assigned.
- Eltrombopag Glucuronide (M2) [periplasm] + H+ [periplasm] => Eltrombopag Glucuronide (M2) [cytosol] + H+ [cytosol]. Glucuronate transport in via proton symport Eltrombopag Glucuronide (M2), periplasmatic, no gene assigned.
- Eltrombopag M3 (Glucuronide Conjugate) [extracellular space] <=> Eltrombopag M3 (Glucuronide Conjugate) [periplasm]. Eltrombopag M3 (Glucuronide Conjugate) diffusion extracellular to periplasm, no gene assigned.
- Eltrombopag M3 (Glucuronide Conjugate) [periplasm] + H+ [periplasm] => Eltrombopag M3 (Glucuronide Conjugate) [cytosol] + H+ [cytosol]. Glucuronate transport in via proton symport Eltrombopag M3 (Glucuronide Conjugate), periplasmatic, no gene assigned.
- Eltrombopag M4 (Glucuronide Conjugate) [extracellular space] <=> Eltrombopag M4 (Glucuronide Conjugate) [periplasm]. Eltrombopag M4 (Glucuronide Conjugate) diffusion extracellular to periplasm, no gene assigned.
- Eltrombopag M4 (Glucuronide Conjugate) [periplasm] + H+ [periplasm] => Eltrombopag M4 (Glucuronide Conjugate) [cytosol] + H+ [cytosol]. Glucuronate transport in via proton symport Eltrombopag M4 (Glucuronide Conjugate), periplasmatic, no gene assigned.
- Eltrombopag [cytosol] => Eltrombopag [periplasm]. beta-glucuronidase reaction product export Eltrombopag, periplasmatic, no gene assigned.
- Eltrombopag [extracellular space] <=> Eltrombopag [periplasm]. Eltrombopag diffusion extracellular to periplasm, no gene assigned.
- 17beta-estradiol 3-glucosiduronic acid [extracellular space] <=> 17beta-estradiol 3-glucosiduronic acid [periplasm]. 17beta-estradiol 3-glucosiduronic acid diffusion extracellular to periplasm, no gene assigned.
- 17beta-estradiol 3-glucosiduronic acid [periplasm] + H+ [periplasm] => 17beta-estradiol 3-glucosiduronic acid [cytosol] + H+ [cytosol]. Glucuronate transport in via proton symport estradiol-17-glucuronide, periplasmatic, no gene assigned.
- Estradiol c [cytosol] => Estradiol c [periplasm]. beta-glucuronidase reaction product export estradiol, periplasmatic, no gene assigned.
- Estradiol c [extracellular space] <=> Estradiol c [periplasm]. estradiol diffusion extracellular to periplasm, no gene assigned.
- 16-Glucuronide-estriol [extracellular space] <=> 16-Glucuronide-estriol [periplasm]. 16-Glucuronide-estriol diffusion extracellular to periplasm, no gene assigned.
- 16-Glucuronide-estriol [periplasm] + H+ [periplasm] => 16-Glucuronide-estriol [cytosol] + H+ [cytosol]. Glucuronate transport in via proton symport estriol-16-glucuronide, periplasmatic, no gene assigned.
- Estriol c [cytosol] => Estriol c [periplasm]. beta-glucuronidase reaction product export estriol, periplasmatic, no gene assigned.
- Estriol c [extracellular space] <=> Estriol c [periplasm]. estriol diffusion extracellular to periplasm, no gene assigned.
- estrone 3-glucosiduronic acid [extracellular space] <=> estrone 3-glucosiduronic acid [periplasm]. estrone 3-glucosiduronic acid diffusion extracellular to periplasm, no gene assigned.
- estrone 3-glucosiduronic acid [periplasm] + H+ [periplasm] => estrone 3-glucosiduronic acid [cytosol] + H+ [cytosol]. Glucuronate transport in via proton symport Estrone-3-glucuronide, periplasmatic, no gene assigned.
- Estrone cytosol [extracellular space] <=> Estrone cytosol [periplasm]. estrone diffusion extracellular to periplasm, no gene assigned.
- Estrone cytosol [cytosol] => Estrone cytosol [periplasm]. beta-glucuronidase reaction product export estrone, periplasmatic, no gene assigned.
- ethanesulfonate [extracellular space] <=> ethanesulfonate [periplasm]. ethanesulfonate diffusion extracellular to periplasm, no gene assigned.
- ATP [cytosol] + ethanesulfonate [periplasm] + H2O [cytosol] => ADP [cytosol] + ethanesulfonate [cytosol] + H+ [cytosol] + phosphate [cytosol]. ethanesulfonate transport via ABC system, periplasmatic, no gene assigned.
- Ethanol [extracellular space] <=> Ethanol [periplasm]. ethanol diffusion extracellular to periplasm, no gene assigned.
- Ethanol [periplasm] + H+ [periplasm] <=> Ethanol [cytosol] + H+ [cytosol]. ethanol reversible transport via proton symport, periplasmatic, no gene assigned.
- Ezetimibe Glucuronide [extracellular space] <=> Ezetimibe Glucuronide [periplasm]. Ezetimibe Glucuronide diffusion extracellular to periplasm, no gene assigned.
- Ezetimibe Glucuronide [periplasm] + H+ [periplasm] => Ezetimibe Glucuronide [cytosol] + H+ [cytosol]. Glucuronate transport in via proton symport Ezetimibe Glucuronide, periplasmatic, no gene assigned.
- Ezetimibe [cytosol] => Ezetimibe [periplasm]. beta-glucuronidase reaction product export Ezetimibe, periplasmatic, no gene assigned.
- Ezetimibe [extracellular space] <=> Ezetimibe [periplasm]. Ezetimibe diffusion extracellular to periplasm, no gene assigned.
- 5-Fluorocytosine [extracellular space] <=> 5-Fluorocytosine [periplasm]. 5-Fluorocytosine diffusion extracellular to periplasm, no gene assigned.
- Fe2+ [extracellular space] <=> Fe2+ [periplasm]. Fe2+ diffusion extracellular to periplasm, no gene assigned.
- ATP [cytosol] + Fe2+ [periplasm] + H2O [cytosol] => ADP [cytosol] + Fe2+ [cytosol] + H+ [cytosol] + phosphate [cytosol]. iron (II) transport via ABC system, periplasmatic, no gene assigned.
- Fe3+ [extracellular space] <=> Fe3+ [periplasm]. Fe3+ diffusion extracellular to periplasm, no gene assigned.
- ATP [cytosol] + Fe3+ [periplasm] + H2O [cytosol] => ADP [cytosol] + Fe3+ [cytosol] + H+ [cytosol] + phosphate [cytosol]. iron (III) transport via ABC system, periplasmatic (EC 3.6.3.30), no gene assigned.
- Fe3+ [periplasm] => Fe3+ [cytosol]. iron III transport, periplasmatic, no gene assigned.
- Ferrichrome [extracellular space] <=> Ferrichrome [periplasm]. Ferrichrome diffusion extracellular to periplasm, no gene assigned.
- ATP [cytosol] + Ferrichrome [periplasm] + H2O [cytosol] => ADP [cytosol] + Ferrichrome [cytosol] + H+ [cytosol] + phosphate [cytosol]. Ferrichrome transport via ABC module, periplasmatic (EC 3.6.3.34), no gene assigned.
- Formate [extracellular space] <=> Formate [periplasm]. Formate diffusion extracellular to periplasm, no gene assigned.
- Formate [periplasm] + H+ [periplasm] <=> Formate [cytosol] + H+ [cytosol]. formate transport in via proton symport, periplasmatic, no gene assigned.
- D-Fructose [extracellular space] <=> D-Fructose [periplasm]. D-Fructose diffusion extracellular to periplasm, no gene assigned.
- D-Fructose [periplasm] + Phosphoenolpyruvate [cytosol] => D-Fructose 1-phosphate [cytosol] + Pyruvate [cytosol]. D-fructose transport via PEP:Pyr PTS, periplasmatic, no gene assigned.
- L-Fucose 1-phosphate [extracellular space] <=> L-Fucose 1-phosphate [periplasm]. L-Fucose 1-phosphate diffusion extracellular to periplasm, no gene assigned.
- L-Fucose 1-phosphate [periplasm] + 2 phosphate [cytosol] <=> L-Fucose 1-phosphate [cytosol] + 2 phosphate [periplasm]. Fucose 1-phosphate transport via phosphate antiport, periplasmatic, no gene assigned.
- Fumarate [extracellular space] <=> Fumarate [periplasm]. Fumarate diffusion extracellular to periplasm, no gene assigned.
- Fumarate [periplasm] + 2 H+ [periplasm] => Fumarate [cytosol] + 2 H+ [cytosol]. Fumarate transport via proton symport (2 H), periplasmatic, no gene assigned.
- Fumarate [cytosol] <=> Fumarate [periplasm]. Fumarate transport via diffusion, periplasmatic, no gene assigned.
- fluvstatin-glucuronide [extracellular space] <=> fluvstatin-glucuronide [periplasm]. fluvstatin-glucuronide diffusion extracellular to periplasm, no gene assigned.
- fluvstatin-glucuronide [periplasm] + H+ [periplasm] => fluvstatin-glucuronide [cytosol] + H+ [cytosol]. Glucuronate transport in via proton symport fluvstatin-glucuronide, periplasmatic, no gene assigned.
- des-isopropyl-dihydro-fluvastatin-tetranor-glucuronide [extracellular space] <=> des-isopropyl-dihydro-fluvastatin-tetranor-glucuronide [periplasm]. des-isopropyl-dihydro-fluvastatin-tetranor-glucuronide diffusion extracellular to periplasm, no gene assigned.
- des-isopropyl-dihydro-fluvastatin-tetranor-glucuronide [periplasm] + H+ [periplasm] => des-isopropyl-dihydro-fluvastatin-tetranor-glucuronide [cytosol] + H+ [cytosol]. Glucuronate transport in via proton symport des-isopropyl-dihydro-fluvastatin-tetranor-glucuronide, periplasmatic, no gene assigned.
- des-isopropyl-dihydro-fluvastatin-tetranor [cytosol] => des-isopropyl-dihydro-fluvastatin-tetranor [periplasm]. beta-glucuronidase reaction product export des-isopropyl-dihydro-fluvastatin-tetranor, periplasmatic, no gene assigned.
- des-isopropyl-dihydro-fluvastatin-tetranor [extracellular space] <=> des-isopropyl-dihydro-fluvastatin-tetranor [periplasm]. des-isopropyl-dihydro-fluvastatin-tetranor diffusion extracellular to periplasm, no gene assigned.
- fluvastatin [cytosol] => fluvastatin [periplasm]. beta-glucuronidase reaction product export fluvastatin, periplasmatic, no gene assigned.
- fluvastatin [extracellular space] <=> fluvastatin [periplasm]. fluvastatin diffusion extracellular to periplasm, no gene assigned.
- D-Glucose 6-phosphate [extracellular space] <=> D-Glucose 6-phosphate [periplasm]. D-Glucose 6-phosphate diffusion extracellular to periplasm, no gene assigned.
- D-Glucose 6-phosphate [periplasm] + 2 phosphate [cytosol] => D-Glucose 6-phosphate [cytosol] + 2 phosphate [periplasm]. Glucose-6-phosphate transport via phosphate antiport, periplasmatic, no gene assigned.
- D-Galactonate [extracellular space] <=> D-Galactonate [periplasm]. D-Galactonate diffusion extracellular to periplasm, no gene assigned.
- D-Galactonate [periplasm] + H+ [periplasm] <=> D-Galactonate [cytosol] + H+ [cytosol]. D-galactonate transport via proton symport, reversible, periplasmatic, no gene assigned.
- D-Galactarate [extracellular space] <=> D-Galactarate [periplasm]. D-Galactarate diffusion extracellular to periplasm, no gene assigned.
- D-Galactarate [periplasm] + H+ [periplasm] <=> D-Galactarate [cytosol] + H+ [cytosol]. galactarate transport in via proton symport, periplasmatic, no gene assigned.
- galactitol [extracellular space] <=> galactitol [periplasm]. galactitol diffusion extracellular to periplasm, no gene assigned.
- galactitol [periplasm] + Phosphoenolpyruvate [cytosol] => Galactitol 1-phosphate [cytosol] + Pyruvate [cytosol]. Galactitol transport via PEP:Pyr PTS, periplasmatic, no gene assigned.
- D-Galacturonate [cytosol] + H+ [cytosol] <=> D-Galacturonate [periplasm] + H+ [periplasm]. galacturonate transport in via proton symport, periplasmatic, no gene assigned.
- D-Galacturonate [extracellular space] <=> D-Galacturonate [periplasm]. D-Galacturonate diffusion extracellular to periplasm, no gene assigned.
- D-Galactose [extracellular space] <=> D-Galactose [periplasm]. D-Galactose diffusion extracellular to periplasm, no gene assigned.
- ATP [cytosol] + D-Galactose [periplasm] + H2O [cytosol] => ADP [cytosol] + D-Galactose [cytosol] + H+ [cytosol] + phosphate [cytosol]. D-galactose transport via ABC system, periplasmatic (EC 3.6.3.17), no gene assigned.
- D-Galactose [periplasm] <=> D-Galactose [cytosol]. Galactose Transport (Uniport), periplasmatic, no gene assigned.
- D-Galactose [periplasm] + 2 H+ [periplasm] => D-Galactose [cytosol] + 2 H+ [cytosol]. D-Galactose Transport via Proton Symport, periplasmatic, no gene assigned.
- D-Glucosamine [extracellular space] <=> D-Glucosamine [periplasm]. D-Glucosamine diffusion extracellular to periplasm, no gene assigned.
- D-Glucosamine [periplasm] + Phosphoenolpyruvate [cytosol] => D-Glucosamine 6-phosphate [cytosol] + Pyruvate [cytosol]. D-glucosamine transport via PEP:Pyr PTS, periplasmatic, no gene assigned.
- glycolaldehyde [extracellular space] <=> glycolaldehyde [periplasm]. glycolaldehyde diffusion extracellular to periplasm, no gene assigned.
- glycolaldehyde [periplasm] <=> glycolaldehyde [cytosol]. Glycoaldehydye reversible transport, periplasmatic, no gene assigned.
- glucuronide-conjugate of 3-methoxy-acetaminophen [extracellular space] <=> glucuronide-conjugate of 3-methoxy-acetaminophen [periplasm]. glucuronide-conjugate of 3-methoxy-acetaminophen diffusion extracellular to periplasm, no gene assigned.
- glucuronide-conjugate of 3-methoxy-acetaminophen [periplasm] + H+ [periplasm] => glucuronide-conjugate of 3-methoxy-acetaminophen [cytosol] + H+ [cytosol]. Glucuronate transport in via proton symport glucuronide-conjugate of 3-methoxy-acetaminophen, periplasmatic, no gene assigned.
- D-gluconate [extracellular space] <=> D-gluconate [periplasm]. D-gluconate diffusion extracellular to periplasm, no gene assigned.
- D-gluconate [periplasm] + H+ [periplasm] <=> D-gluconate [cytosol] + H+ [cytosol]. D-gluconate transport via proton symport, reversible, periplasmatic, no gene assigned.
- D-glucarate(2-) [extracellular space] <=> D-glucarate(2-) [periplasm]. D-glucarate(2-) diffusion extracellular to periplasm, no gene assigned.
- D-glucarate(2-) [periplasm] + H+ [periplasm] <=> D-glucarate(2-) [cytosol] + H+ [cytosol]. glucarate transport in via proton symport, periplasmatic, no gene assigned.
- D-glucuronate [extracellular space] <=> D-glucuronate [periplasm]. D-glucuronate diffusion extracellular to periplasm, no gene assigned.
- D-glucuronate [periplasm] + H+ [periplasm] <=> D-glucuronate [cytosol] + H+ [cytosol]. glucuronate transport in via proton symport, periplasmatic, no gene assigned.
- D-glucose [extracellular space] <=> D-glucose [periplasm]. D-glucose diffusion extracellular to periplasm, no gene assigned.
- D-glucose [periplasm] + Phosphoenolpyruvate [cytosol] => D-Glucose 6-phosphate [cytosol] + Pyruvate [cytosol]. D-glucose transport via PEP:Pyr PTS, periplasmatic, no gene assigned.
- L-glutamine [extracellular space] <=> L-glutamine [periplasm]. L-glutamine diffusion extracellular to periplasm, no gene assigned.
- ATP [cytosol] + L-glutamine [periplasm] + H2O [cytosol] => ADP [cytosol] + L-glutamine [cytosol] + H+ [cytosol] + phosphate [cytosol]. L-glutamine transport via ABC system, periplasmatic (EC 3.6.3.21), no gene assigned.
- Galantamine Glucuronide [extracellular space] <=> Galantamine Glucuronide [periplasm]. Galantamine Glucuronide diffusion extracellular to periplasm, no gene assigned.
- Galantamine Glucuronide [periplasm] + H+ [periplasm] => Galantamine Glucuronide [cytosol] + H+ [cytosol]. Glucuronate transport in via proton symport Galantamine Glucuronide, periplasmatic, no gene assigned.
- Galantamine [cytosol] => Galantamine [periplasm]. beta-glucuronidase reaction product export Galantamine, periplasmatic, no gene assigned.
- Galantamine [extracellular space] <=> Galantamine [periplasm]. Galantamine diffusion extracellular to periplasm, no gene assigned.
- L-glutamate [extracellular space] <=> L-glutamate [periplasm]. L-glutamate diffusion extracellular to periplasm, no gene assigned.
- ATP [cytosol] + L-glutamate [periplasm] + H2O [cytosol] => ADP [cytosol] + L-glutamate [cytosol] + H+ [cytosol] + phosphate [cytosol]. L-glutamate transport via ABC system, periplasmatic (EC 3.6.3.21), no gene assigned.
- L-glutamate [periplasm] + H+ [periplasm] => L-glutamate [cytosol] + H+ [cytosol]. L-glutamate transport in via proton symport, periplasmatic, no gene assigned.
- L-glutamate [periplasm] + Sodium [periplasm] => L-glutamate [cytosol] + Sodium [cytosol]. Major Facilitator (Mfs) Tcdb:2.A.18.6.3, periplasmatic, no gene assigned.
- Glycyl-L-asparagine [extracellular space] <=> Glycyl-L-asparagine [periplasm]. Glycyl-L-asparagine diffusion extracellular to periplasm, no gene assigned.
- ATP [cytosol] + Glycyl-L-asparagine [periplasm] + H2O [cytosol] => ADP [cytosol] + Glycyl-L-asparagine [cytosol] + H+ [cytosol] + phosphate [cytosol]. Glycyl-L-asparagine transport via ABC system, periplasmatic, no gene assigned.
- Glycyl-L-aspartate [extracellular space] <=> Glycyl-L-aspartate [periplasm]. Glycyl-L-aspartate diffusion extracellular to periplasm, no gene assigned.